One subsystem of EMBL GEMs Halomonas campaniensis LS21, a genome-scale metabolic model of Halomonas campaniensis LS21: 43 reactions and 48 genes.
The model file names no subsystems; reactions are grouped by the subsystem or pathway that their identifiers have in BiGG, VMH, KEGG or MetaCyc, so a group may be only a fragment of its pathway.

1. Acetylornithine deacetylase, EC 3.5.1.16
   N2-Acetyl-L-ornithine + H2O → Acetate + Ornithine  (cytosol)
   Genes: WP_038486472.1

2. Ornithine carbamoyltransferase, EC 2.1.3.3
   Carbamoyl phosphate + Ornithine ⇌ L-Citrulline + H+ + Phosphate  (cytosol)
   Genes: WP_038482161.1 or WP_038482896.1

3. Argininosuccinate synthase, EC 6.3.4.5
   L-Aspartate + ATP + L-Citrulline → AMP + N(omega)-(L-Arginino)succinate + H+ + Diphosphate  (cytosol)
   Genes: WP_038484737.1

4. Argininosuccinate lyase, EC 4.3.2.1
   N(omega)-(L-Arginino)succinate ⇌ L-Arginine + Fumarate  (cytosol)
   Genes: WP_038479605.1

5. Arginine decarboxylase, EC 4.1.1.19
   L-Arginine + H+ → Agmatine + CO2  (cytosol)
   Genes: WP_038477757.1 or WP_038478258.1

6. Agmatinase, EC 3.5.3.11
   Agmatine + H2O → Putrescine + Urea  (cytosol)
   Genes: WP_038478905.1

7. Putrescine Transaminase, EC 2.6.1.82
   2-Oxoglutarate + Putrescine → 4-Aminobutanal + L-Glutamate  (cytosol)

8. Aminobutyraldehyde dehydrogenase, EC 1.2.1.3
   4-Aminobutanal + H2O + NAD+ → 4-Aminobutanoate + 2 H+ + NADH  (cytosol)
   Genes: WP_038477678.1 or WP_038479718.1

9. 4-aminobutyrate transaminase, EC 2.6.1.19
   4-Aminobutanoate + 2-Oxoglutarate → L-Glutamate + Succinic semialdehyde  (cytosol)
   Genes: WP_038478671.1 or WP_038479013.1 or WP_038481593.1 or WP_038486928.1

10. N-acetylglutamate synthase, EC 2.3.1.1
   Acetyl-CoA + L-Glutamate → N-Acetyl-L-glutamate + CoA + H+  (cytosol)
   Genes: WP_038481768.1 or WP_038485373.1

11. Acetylglutamate kinase, EC 2.7.2.8
   N-Acetyl-L-glutamate + ATP → N-Acetyl-L-glutamyl 5-phosphate + ADP  (cytosol)
   Genes: WP_038481071.1

12. N-acetyl-g-glutamyl-phosphate reductase, EC 1.2.1.38
   N-Acetyl-L-glutamate 5-semialdehyde + NADP+ + Phosphate ⇌ N-Acetyl-L-glutamyl 5-phosphate + H+ + NADPH  (cytosol)
   Genes: WP_038479892.1

13. Acetylornithine transaminase, EC 2.6.1.11
   N2-Acetyl-L-ornithine + 2-Oxoglutarate ⇌ N-Acetyl-L-glutamate 5-semialdehyde + L-Glutamate  (cytosol)
   Genes: WP_038477336.1

14. N-acetylornithine deacetylase
   N-Acetyl-L-glutamate 5-semialdehyde + H2O → Acetate + L-Glutamate 5-semialdehyde  (cytosol)
   Genes: WP_038486472.1

15. L-glutamate 5-semialdehyde dehydratase (spontaneous)
   L-Glutamate 5-semialdehyde → 1-Pyrroline-5-carboxylate + H+ + H2O  (cytosol)
   Genes: none (spontaneous)

16. 1-pyrroline-5-carboxylate dehydrogenase, EC 1.5.1.12
   1-Pyrroline-5-carboxylate + 2 H2O + NAD+ → L-Glutamate + H+ + NADH  (cytosol)
   Genes: WP_038483114.1 or WP_051626435.1

17. Glutamate 5-kinase, EC 2.7.2.11
   ATP + L-Glutamate → ADP + L-Glutamate 5-phosphate  (cytosol)
   Genes: WP_038486474.1

18. Glutamate-5-semialdehyde dehydrogenase, EC 1.2.1.41
   L-Glutamate 5-phosphate + H+ + NADPH → L-Glutamate 5-semialdehyde + NADP+ + Phosphate  (cytosol)
   Genes: WP_038483595.1

19. 2-keto-4-methylthiobutyrate transamination, EC 2.6.1.5, 2.6.1.57
   L-Glutamate + 2-keto-4-methylthiobutyrate → 2-Oxoglutarate + L-Methionine  (cytosol)
   Genes: WP_038481540.1

20. Succinylornithine transaminase, EC 2.6.1.81
   2-Oxoglutarate + N2-Succinyl-L-ornithine → L-Glutamate + N2-Succinyl-L-glutamate 5-semialdehyde  (cytosol)
   Genes: WP_038477336.1

21. Succinylglutamic semialdehyde dehydrogenase, EC 1.2.1.71
   H2O + NAD+ + N2-Succinyl-L-glutamate 5-semialdehyde → 2 H+ + NADH + N2-Succinyl-L-glutamate  (cytosol)
   Genes: WP_038477327.1

22. Succinylglutamate desuccinylase, EC 3.5.1.96
   H2O + N2-Succinyl-L-glutamate → L-Glutamate + Succinate  (cytosol)
   Genes: WP_038477034.1

23. Pyrroline-5-carboxylate reductase, EC 1.5.1.2
   1-Pyrroline-5-carboxylate + 2 H+ + NADPH → NADP+ + L-Proline  (cytosol)
   Genes: WP_038480772.1

24. Proline dehydrogenase, EC 1.5.99.8
   FAD + L-Proline → 1-Pyrroline-5-carboxylate + FADH2 + H+  (cytosol)
   Genes: WP_038483114.1 or WP_051626435.1

25. Succinate-semialdehyde dehydrogenase (NAD), EC 1.2.1.24
   H2O + NAD+ + Succinic semialdehyde → 2 H+ + NADH + Succinate  (cytosol)
   Genes: WP_038477410.1 or WP_038485827.1

26. Succinate-semialdehyde dehydrogenase (NADP), EC 1.2.1.79
   H2O + NADP+ + Succinic semialdehyde → 2 H+ + NADPH + Succinate  (cytosol)
   Genes: WP_038477410.1 or WP_038484769.1 or WP_038485827.1

27. Spermidine synthase, EC 2.5.1.16
   S-Adenosylmethioninamine + Putrescine → 5-Methylthioadenosine + H+ + Spermidine  (cytosol)
   Genes: WP_038479432.1

28. Methylthioadenosine nucleosidase, EC 3.2.2.9
   5-Methylthioadenosine + H2O → 5-Methylthio-D-ribose + Adenine  (cytosol)
   Genes: WP_038484392.1

29. 5-methylthioribose kinase, EC 2.7.1.100
   5-Methylthio-D-ribose + ATP → ADP + H+ + 5-Methylthio-5-deoxy-D-ribose 1-phosphate  (cytosol)
   Genes: WP_099049309.1

30. 5-methylthioribose-1-phosphate isomerase, EC 5.3.1.23
   5-Methylthio-5-deoxy-D-ribose 1-phosphate ⇌ 5-Methylthio-5-deoxy-D-ribulose 1-phosphate  (cytosol)
   Genes: WP_038478509.1 or WP_099049309.1

31. 5-Methylthio-5-deoxy-D-ribulose 1-phosphate dehydratase, EC 4.2.1.109
   5-Methylthio-5-deoxy-D-ribulose 1-phosphate → H2O + 2,3-diketo-5-methylthio-1-phosphopentane  (cytosol)

32. 2,3-diketo-5-methylthio-1-phosphopentane degradation reaction
   3 H2O + 2 NAD+ + 2,3-diketo-5-methylthio-1-phosphopentane → Formate + 4 H+ + 2 NADH + Phosphate + 2-keto-4-methylthiobutyrate  (cytosol)

33. L Arginine pyruvate transaminase, EC 2.6.1.84
   L-Arginine + Pyruvate ⇌ L-Alanine + 2-Oxoarginine  (cytosol)
   Genes: WP_038486353.1

34. Oxoarginine decarboxylase, EC 4.1.1.75
   H+ + 2-Oxoarginine → CO2 + 4-Guanidinobutanal  (cytosol)
   Genes: WP_038478485.1

35. 4 Guanidinobutanoate, EC 1.2.1.54
   H2O + NAD+ + 4-Guanidinobutanal → 2 H+ + NADH + 4 Guanidinobutanoate  (cytosol)
   Genes: WP_038478689.1

36. 4-Guanidinobutanoate amidinohydrolase, EC 3.5.3.7
   H2O + 4 Guanidinobutanoate → 4-Aminobutanoate + Urea  (cytosol)
   Genes: WP_038478491.1

37. Arginine succinyltransferase, EC 2.3.1.109
   L-Arginine + Succinyl-CoA → CoA + H+ + N2-Succinyl-L-arginine  (cytosol)
   Genes: WP_038477330.1 or WP_038477333.1

38. Succinylarginine dihydrolase, EC 3.5.3.23
   2 H+ + 2 H2O + N2-Succinyl-L-arginine → CO2 + 2 Ammonium + N2-Succinyl-L-ornithine  (cytosol)
   Genes: WP_038477324.1 or WP_038477336.1

39. Ornithine cyclodeaminase, EC 4.3.1.12
   Ornithine → Ammonium + L-Proline  (cytosol)
   Genes: WP_038481508.1

40. Adenosylmethionine decarboxylase, EC 4.1.1.50
   S-Adenosyl-L-methionine + H+ → S-Adenosylmethioninamine + CO2  (cytosol)
   Genes: WP_030073826.1

41. Aminopeptidase (pro-gly)
   H2O + L-Prolinylglycine → Glycine + L-Proline  (cytosol)
   Genes: WP_038478234.1 or WP_038481288.1 or WP_038485585.1

42. Arginine decarboxylase, EC 4.1.1.19
   L-Arginine + H+ → Agmatine + CO2  (periplasm)
   Genes: WP_038478258.1

43. Carbamoyl-phosphate synthase (glutamine-hydrolysing), EC 6.3.5.5
   2 ATP + L-Glutamine + H2O + Bicarbonate → 2 ADP + Carbamoyl phosphate + L-Glutamate + 2 H+ + Phosphate  (cytosol)
   Genes: WP_038480691.1 or WP_038486482.1 or (WP_038480691.1 and WP_038486482.1)

Subsystem: Arginine and proline metabolism